# Biosynthesis of cofactors - Coraliomargarita algicola
KEGG pathway calg01240
Organism: Coraliomargarita algicola (Prokaryotes > Bacteria > Verrucomicrobiota > Coraliomargarita)
Derived from the reference map by orthology, which does not show that the pathway is active here.
Only part of this genome's gene assignments is listed here.
Class: Pathway map

Heme biosynthesis, plants and bacteria, glutamate => heme (module M00121, complete in this genome):
1) L-Glutamate => L-Glutamyl-tRNA(Glu). Reaction R05578.
2) L-Glutamyl-tRNA(Glu) => (S)-4-Amino-5-oxopentanoate. L-Glutamyl-tRNA(Glu) + NADPH + H+ <=> (S)-4-Amino-5-oxopentanoate + tRNA(Glu) + NADP+ (R04109, EC 1.2.1.70). Catalysed by glutamyl-tRNA reductase: hemA (SH580_13825).
3) (S)-4-Amino-5-oxopentanoate => 5-Aminolevulinate. 5-Aminolevulinate <=> (S)-4-Amino-5-oxopentanoate (R02272, EC 5.4.3.8). Catalysed by glutamate-1-semialdehyde 2,1-aminomutase: hemL (SH580_21760).
4) 5-Aminolevulinate => Porphobilinogen. 2 5-Aminolevulinate <=> Porphobilinogen + 2 H2O (R00036, EC 4.2.1.24). Catalysed by porphobilinogen synthase: hemB (SH580_15685).
5) Porphobilinogen => Hydroxymethylbilane. 4 Porphobilinogen + H2O <=> Hydroxymethylbilane + 4 Ammonia (R00084, EC 2.5.1.61). Catalysed by hydroxymethylbilane synthase: hemC (SH580_18385).
6) Hydroxymethylbilane => Uroporphyrinogen III. Hydroxymethylbilane <=> Uroporphyrinogen III + H2O (R03165, EC 4.2.1.75). Catalysed by uroporphyrinogen III methyltransferase / synthase: cobA (SH580_18380).
7) Uroporphyrinogen III => Coproporphyrinogen III. Uroporphyrinogen III <=> Coproporphyrinogen III + 4 CO2 (R03197, EC 4.1.1.37). Catalysed by uroporphyrinogen decarboxylase: hemE (SH580_09870).
8) Coproporphyrinogen III => Protoporphyrinogen IX. Coproporphyrinogen III + Oxygen <=> Protoporphyrinogen IX + 2 CO2 + 2 H2O (R03220, EC 1.3.3.3). Catalysed by coproporphyrinogen III oxidase: hemF (SH580_09865). Alternatively: Coproporphyrinogen III + 2 S-Adenosyl-L-methionine <=> Protoporphyrinogen IX + 2 CO2 + 2 L-Methionine + 2 5'-Deoxyadenosine (R06895, EC 1.3.98.3). Catalysed by oxygen-independent coproporphyrinogen III oxidase: hemN (SH580_08135).
9) Protoporphyrinogen IX => Protoporphyrin. Protoporphyrinogen IX + 3 Oxygen <=> Protoporphyrin + 3 Hydrogen peroxide (R03222, EC 1.3.3.4). Catalysed by protoporphyrinogen/coproporphyrinogen III oxidase: hemG (SH580_02175).
10) Protoporphyrin => Heme. Protoporphyrin + Fe2+ <=> Heme + 2 H+ (R00310, EC 4.98.1.1). Catalysed by protoporphyrin/coproporphyrin ferrochelatase: hemH (SH580_13845).

Pantothenate biosynthesis, valine/L-aspartate => pantothenate (module M00119, complete in this genome):
1) L-Valine <=> 3-Methyl-2-oxobutanoic acid. L-Valine + 2-Oxoglutarate <=> 3-Methyl-2-oxobutanoic acid + L-Glutamate (R01214, EC 2.6.1.42). Catalysed by branched-chain amino acid aminotransferase: ilvE (SH580_19180).
2) 3-Methyl-2-oxobutanoic acid => 2-Dehydropantoate. 5,10-Methylenetetrahydrofolate + 3-Methyl-2-oxobutanoic acid + H2O <=> Tetrahydrofolate + 2-Dehydropantoate (R01226, EC 2.1.2.11). Catalysed by 3-methyl-2-oxobutanoate hydroxymethyltransferase: SH580_18920.
3) 2-Dehydropantoate => (R)-Pantoate. Reaction R02472.
4) New starting compound: L-Aspartate => beta-Alanine. L-Aspartate <=> beta-Alanine + CO2 (R00489, EC 4.1.1.11). Catalysed by aspartate 1-decarboxylase: panD (SH580_19055).
5) (R)-Pantoate + beta-Alanine => Pantothenate. ATP + (R)-Pantoate + beta-Alanine <=> AMP + Diphosphate + Pantothenate (R02473, EC 6.3.2.1). Catalysed by pantoate--beta-alanine ligase: panC (SH580_00070).

Heme biosynthesis, bacteria, glutamyl-tRNA => coproporphyrin III => heme (module M00926, partly present):
1) L-Glutamyl-tRNA(Glu) => (S)-4-Amino-5-oxopentanoate. Reaction R04109 (hemA), as in step 2 of module M00121.
2) (S)-4-Amino-5-oxopentanoate => 5-Aminolevulinate. Reaction R02272 (hemL), as in step 3 of module M00121.
3) 5-Aminolevulinate => Porphobilinogen. Reaction R00036 (hemB), as in step 4 of module M00121.
4) Porphobilinogen => Hydroxymethylbilane. Reaction R00084 (hemC), as in step 5 of module M00121.
5) Hydroxymethylbilane => Uroporphyrinogen III. Reaction R03165 (cobA), as in step 6 of module M00121.
6) Uroporphyrinogen III => Coproporphyrinogen III. Reaction R03197 (hemE), as in step 7 of module M00121.
7) Coproporphyrinogen III => Coproporphyrin III. Coproporphyrinogen III + 3 Oxygen <=> Coproporphyrin III + 3 Hydrogen peroxide (R04178, EC 1.3.3.15). Catalysed by protoporphyrinogen/coproporphyrinogen III oxidase: hemG.
8) Coproporphyrin III => Fe-coproporphyrin III. Fe-coproporphyrin III + 2 H+ <=> Coproporphyrin III + Fe2+ (R11329, EC 4.99.1.9). Catalysed by protoporphyrin/coproporphyrin ferrochelatase: hemH.
9) Fe-coproporphyrin III => Heme. Reaction R11522.

Cobalamin biosynthesis, cobyrinate a,c-diamide => cobalamin (module M00122, partly present):
1) Cob(II)yrinate a,c diamide => Adenosyl cobyrinate a,c diamide. Reaction R12184.
2) Adenosyl cobyrinate a,c diamide => Adenosyl cobyrinate hexaamide. Reaction R05225.
3) Adenosyl cobyrinate hexaamide => Adenosyl cobinamide. ATP + Adenosyl cobyrinate hexaamide + (R)-1-Aminopropan-2-ol <=> ADP + Orthophosphate + Adenosyl cobinamide (R07302, EC 6.3.1.10). Catalysed by adenosylcobinamide-phosphate synthase: cbiB (SH580_14320).
4) Adenosyl cobinamide => Adenosyl cobinamide phosphate. Adenosyl cobinamide + ATP <=> Adenosyl cobinamide phosphate + ADP (R05221, EC 2.7.1.156). Catalysed by adenosylcobinamide kinase / adenosylcobinamide-phosphate guanylyltransferase: cobU (SH580_14345). Alternatively: Adenosyl cobinamide + GTP <=> Adenosyl cobinamide phosphate + GDP (R06558, EC 2.7.1.156). Catalysed by adenosylcobinamide kinase / adenosylcobinamide-phosphate guanylyltransferase: cobU.
- Alternative to steps 3-4: Adenosyl cobyrinate hexaamide => Adenosyl cobinamide phosphate. Adenosyl cobyrinate hexaamide + D-1-Aminopropan-2-ol O-phosphate + ATP <=> Adenosyl cobinamide phosphate + ADP + Orthophosphate (R06529, EC 6.3.1.10). Catalysed by adenosylcobinamide-phosphate synthase: cbiB.
5) Adenosyl cobinamide phosphate => Adenosine-GDP-cobinamide. Adenosyl cobinamide phosphate + GTP <=> Adenosine-GDP-cobinamide + Diphosphate (R05222, EC 2.7.7.62). Catalysed by adenosylcobinamide kinase / adenosylcobinamide-phosphate guanylyltransferase: cobU.
6) New starting compound: Dimethylbenzimidazole => N1-(5-Phospho-alpha-D-ribosyl)-5,6-dimethylbenzimidazole. Nicotinate D-ribonucleotide + Dimethylbenzimidazole <=> Nicotinate + N1-(5-Phospho-alpha-D-ribosyl)-5,6-dimethylbenzimidazole + H+ (R04148, EC 2.4.2.21). Catalysed by nicotinate-nucleotide--dimethylbenzimidazole phosphoribosyltransferase: cobT (SH580_14340).
7) N1-(5-Phospho-alpha-D-ribosyl)-5,6-dimethylbenzimidazole => alpha-Ribazole. Reaction R04594.
8) Adenosine-GDP-cobinamide + alpha-Ribazole => Cobamide coenzyme. Cobamide coenzyme + GMP <=> Adenosine-GDP-cobinamide + alpha-Ribazole (R05223, EC 2.7.8.26). Catalysed by adenosylcobinamide-GDP ribazoletransferase: cobS (SH580_14335).

Thiamine biosynthesis, prokaryotes, AIR (+ DXP/tyrosine) => TMP/TPP (module M00127, partly present):
1) Sulfur-carrier protein => Adenylyl-[sulfur-carrier protein]. Reaction R07459.
2) Adenylyl-[sulfur-carrier protein] => Thiocarboxy-[sulfur-carrier protein]. Reaction R07461.
3) New starting compound: L-Tyrosine => Iminoglycine. L-Tyrosine + S-Adenosyl-L-methionine + Reduced acceptor <=> Iminoglycine + 4-Cresol + 5'-Deoxyadenosine + L-Methionine + Acceptor (R10246, EC 4.1.99.19). Catalysed by 2-iminoacetate synthase: thiH (SH580_15140).
4) 1-Deoxy-D-xylulose 5-phosphate + Iminoglycine + Thiocarboxy-[sulfur-carrier protein] => 2-[(2R,5Z)-2-Carboxy-4-methylthiazol-5(2H)-ylidene]ethyl phosphate. 1-Deoxy-D-xylulose 5-phosphate + Iminoglycine + Thiocarboxy-[sulfur-carrier protein] <=> 2-[(2R,5Z)-2-Carboxy-4-methylthiazol-5(2H)-ylidene]ethyl phosphate + Sulfur-carrier protein + 2 H2O (R10247, EC 2.8.1.10). Catalysed by thiazole synthase: SH580_15135.
5) 2-[(2R,5Z)-2-Carboxy-4-methylthiazol-5(2H)-ylidene]ethyl phosphate => 2-(2-Carboxy-4-methylthiazol-5-yl)ethyl phosphate. Reaction R09977.
6) New starting compound: Aminoimidazole ribotide => 4-Amino-2-methyl-5-(phosphooxymethyl)pyrimidine. Aminoimidazole ribotide + S-Adenosyl-L-methionine <=> 4-Amino-2-methyl-5-(phosphooxymethyl)pyrimidine + 5'-Deoxyadenosine + L-Methionine + Formate + CO (R03472, EC 4.1.99.17). Catalysed by phosphomethylpyrimidine synthase: thiC (SH580_15115).
7) 4-Amino-2-methyl-5-(phosphooxymethyl)pyrimidine => 4-Amino-5-hydroxymethyl-2-methylpyrimidine diphosphate. ATP + 4-Amino-2-methyl-5-(phosphooxymethyl)pyrimidine <=> ADP + 4-Amino-5-hydroxymethyl-2-methylpyrimidine diphosphate (R04509, EC 2.7.4.7). Catalysed by hydroxymethylpyrimidine/phosphomethylpyrimidine kinase: thiD (SH580_15150).
8) 4-Amino-5-hydroxymethyl-2-methylpyrimidine diphosphate + 2-(2-Carboxy-4-methylthiazol-5-yl)ethyl phosphate => Thiamin monophosphate. Reaction R10712.
9) Thiamin monophosphate => Thiamin diphosphate. ATP + Thiamin monophosphate <=> ADP + Thiamin diphosphate (R00617, EC 2.7.4.16). Catalysed by thiamine-monophosphate kinase: thiL (SH580_14675).

De novo pyrimidine biosynthesis, glutamine (+ PRPP) => UMP (module M00051, partly present):
1) L-Glutamine => Carbamoyl phosphate. 2 ATP + L-Glutamine + HCO3- + H2O <=> 2 ADP + Orthophosphate + L-Glutamate + Carbamoyl phosphate (R00575, EC 6.3.5.5). Catalysed by carbamoyl-phosphate synthase large subunit: carB (SH580_21675); carbamoyl-phosphate synthase small subunit: carA (SH580_10820).
2) Carbamoyl phosphate => N-Carbamoyl-L-aspartate. Reaction R01397.
3) N-Carbamoyl-L-aspartate => (S)-Dihydroorotate. Reaction R01993.
4) (S)-Dihydroorotate => Orotate. (S)-Dihydroorotate + Quinone <=> Orotate + Hydroquinone (R01868, EC 1.3.5.2). Catalysed by dihydroorotate dehydrogenase: SH580_02150.
5) Orotate + 5-Phospho-alpha-D-ribose 1-diphosphate => Orotidine 5'-phosphate. Orotidine 5'-phosphate + Diphosphate <=> Orotate + 5-Phospho-alpha-D-ribose 1-diphosphate (R01870, EC 2.4.2.10). Catalysed by orotate phosphoribosyltransferase: pyrE (SH580_12865).
6) Orotidine 5'-phosphate => UMP. Orotidine 5'-phosphate <=> UMP + CO2 (R00965, EC 4.1.1.23). Catalysed by orotidine-5'-phosphate decarboxylase: pyrF (SH580_01625).

NAD biosynthesis, aspartate => quinolinate => NAD (module M00115, partly present):
1) L-Aspartate => Iminoaspartate. L-Aspartate + Oxygen <=> Iminoaspartate + Hydrogen peroxide (R00481, EC 1.4.3.16). Catalysed by L-aspartate oxidase: nadB (SH580_00075).
2) Iminoaspartate => Quinolinate. Quinolinate + 2 H2O + Orthophosphate <=> Iminoaspartate + Glycerone phosphate (R04292, EC 2.5.1.72). Catalysed by quinolinate synthase: nadA (SH580_10780).
3) Quinolinate => Nicotinate D-ribonucleotide. Nicotinate D-ribonucleotide + Diphosphate + CO2 <=> Quinolinate + 5-Phospho-alpha-D-ribose 1-diphosphate (R03348, EC 2.4.2.19). Catalysed by nicotinate-nucleotide pyrophosphorylase (carboxylating): nadC (SH580_11890).
4) Nicotinate D-ribonucleotide => Deamino-NAD+. ATP + Nicotinate D-ribonucleotide <=> Diphosphate + Deamino-NAD+ (R03005, EC 2.7.7.18). Catalysed by nicotinate-nucleotide adenylyltransferase: nadD (SH580_01600).
5) Deamino-NAD+ => NAD+. Reaction R00189 or R00257.

Pyrimidine ribonucleotide biosynthesis, UMP => UDP/UTP,CDP/CTP (module M00052, partly present):
1) UMP <=> UDP. ATP + UMP <=> ADP + UDP (R00158, EC 2.7.4.22). Catalysed by uridylate kinase: pyrH (SH580_15905).
2) UDP <=> UTP. ATP + UDP <=> ADP + UTP (R00156, EC 2.7.4.6). Catalysed by nucleoside-diphosphate kinase: ndk (SH580_18900).
3) UTP => CTP. Reaction R00571 or R00573.
4) CTP <=> CDP. ATP + CDP <=> ADP + CTP (R00570, EC 2.7.4.6). Catalysed by nucleoside-diphosphate kinase: ndk.

C1-unit interconversion, prokaryotes (module M00140, partly present):
1) Tetrahydrofolate => 5,10-Methylenetetrahydrofolate. 5,10-Methylenetetrahydrofolate + Glycine + H2O <=> Tetrahydrofolate + L-Serine (R00945, EC 2.1.2.1). Catalysed by glycine hydroxymethyltransferase: glyA (SH580_09500).
2) 5,10-Methylenetetrahydrofolate <=> 5,10-Methenyltetrahydrofolate. 5,10-Methylenetetrahydrofolate + NADP+ <=> 5,10-Methenyltetrahydrofolate + NADPH (R01220, EC 1.5.1.5). Catalysed by methylenetetrahydrofolate dehydrogenase (NADP+) / methenyltetrahydrofolate cyclohydrolase: folD (SH580_10455).
3) 5,10-Methenyltetrahydrofolate <=> 10-Formyltetrahydrofolate. 5,10-Methenyltetrahydrofolate + H2O <=> 10-Formyltetrahydrofolate + H+ (R01655, EC 3.5.4.9). Catalysed by methylenetetrahydrofolate dehydrogenase (NADP+) / methenyltetrahydrofolate cyclohydrolase: folD.
4) 10-Formyltetrahydrofolate => Tetrahydrofolate. Reaction R00943.

Adenine ribonucleotide biosynthesis, IMP => ADP,ATP (module M00049, partly present):
1) IMP => N6-(1,2-Dicarboxyethyl)-AMP. Reaction R01135.
2) N6-(1,2-Dicarboxyethyl)-AMP => AMP. N6-(1,2-Dicarboxyethyl)-AMP <=> Fumarate + AMP (R01083, EC 4.3.2.2). Catalysed by adenylosuccinate lyase: purB (SH580_10625).
3) AMP => ADP. Reaction R00127 or R00333.
4) ADP => ATP. ATP + NDP <=> ADP + Nucleoside triphosphate (R00331, EC 2.7.4.6). Catalysed by nucleoside-diphosphate kinase: ndk.

Lipoic acid biosynthesis, plants and bacteria, octanoyl-ACP => dihydrolipoyl-E2/H (module M00881, partly present):
1) Octanoyl-[acp] => [Lipoyl-carrier protein E2]-N6-octanoyl-L-lysine. Reaction R12427.
2) [Lipoyl-carrier protein E2]-N6-octanoyl-L-lysine => Enzyme N6-(dihydrolipoyl)lysine. [Lipoyl-carrier protein E2]-N6-octanoyl-L-lysine + [Fe-S] cluster scaffold protein carrying a [4Fe-4S]2+ cluster + 2 S-Adenosyl-L-methionine + 2 Reduced [2Fe-2S] ferredoxin + 8 H+ <=> Enzyme N6-(dihydrolipoyl)lysine + [Fe-S] cluster scaffold protein + 2 Hydrogen sulfide + 4 Fe2+ + 2 L-Methionine + 2 5'-Deoxyadenosine + 2 Oxidized [2Fe-2S] ferredoxin (R12423, EC 2.8.1.8). Catalysed by lipoyl synthase: lipA (SH580_13420).
3) From the substrate of step 1: Octanoyl-[acp] => [Glycine cleavage system H]-N6-octanoyl-L-lysine. Reaction R12428.
4) [Glycine cleavage system H]-N6-octanoyl-L-lysine => Dihydrolipoylprotein. [Glycine cleavage system H]-N6-octanoyl-L-lysine + [Fe-S] cluster scaffold protein carrying a [4Fe-4S]2+ cluster + 2 S-Adenosyl-L-methionine + 2 Reduced [2Fe-2S] ferredoxin + 8 H+ <=> Dihydrolipoylprotein + [Fe-S] cluster scaffold protein + 2 Hydrogen sulfide + 4 Fe2+ + 2 L-Methionine + 2 5'-Deoxyadenosine + 2 Oxidized [2Fe-2S] ferredoxin (R12424, EC 2.8.1.8). Catalysed by lipoyl synthase: lipA.

Further reactions:
- Uroporphyrinogen III => Precorrin 2. 2 S-Adenosyl-L-methionine + Uroporphyrinogen III <=> 2 S-Adenosyl-L-homocysteine + Precorrin 2 (R03194, EC 2.1.1.107). Catalysed by uroporphyrin-III C-methyltransferase: SH580_14415; uroporphyrinogen III methyltransferase / synthase: cobA.
- Cobalt-sirohydrochlorin => Cobalt-factor III. Cobalt-sirohydrochlorin + S-Adenosyl-L-methionine <=> Cobalt-factor III + S-Adenosyl-L-homocysteine (R05808, EC 2.1.1.151). Catalysed by precorrin-2/cobalt-factor-2 C20-methyltransferase: cobI (SH580_14435).
- Cobalt-factor III => Cobalt-precorrin 4. S-Adenosyl-L-methionine + Cobalt-factor III + Reduced acceptor <=> S-Adenosyl-L-homocysteine + Cobalt-precorrin 4 + Acceptor (R11580, EC 2.1.1.272). Catalysed by cobalt-precorrin 5A hydrolase / cobalt-factor III methyltransferase / precorrin-3B C17-methyltransferase: cobM (SH580_14400).
- Cobalt-precorrin 5A => Cobalt-precorrin 5B. Cobalt-precorrin 5A + H2O <=> Cobalt-precorrin 5B + Acetaldehyde (R07772, EC 3.7.1.12). Catalysed by cobalt-precorrin 5A hydrolase / cobalt-factor III methyltransferase / precorrin-3B C17-methyltransferase: cobM.
- Cobalt-precorrin 5B => Cobalt-precorrin 6. Cobalt-precorrin 5B + S-Adenosyl-L-methionine <=> Cobalt-precorrin 6 + S-Adenosyl-L-homocysteine (R07773, EC 2.1.1.195). Catalysed by cobalt-precorrin-5B (C1)-methyltransferase: cbiD (SH580_14420).
- Cobalt-dihydro-precorrin 6 => Cobalt-precorrin 7. Cobalt-dihydro-precorrin 6 + S-Adenosyl-L-methionine <=> Cobalt-precorrin 7 + S-Adenosyl-L-homocysteine + CO2 (R07774, EC 2.1.1.196). Catalysed by precorrin-6B C5,15-methyltransferase / cobalt-precorrin-6B C5,C15-methyltransferase: cbiE (SH580_14405).
- Cobalt-precorrin 7 => Cobalt-precorrin 8. Cobalt-precorrin 7 + S-Adenosyl-L-methionine <=> Cobalt-precorrin 8 + S-Adenosyl-L-homocysteine (R07775, EC 2.1.1.289). Catalysed by precorrin-6B C5,15-methyltransferase / cobalt-precorrin-6B C5,C15-methyltransferase: cbiE.
- Isochorismate => 2-Succinyl-5-enolpyruvyl-6-hydroxy-3-cyclohexene-1-carboxylate. Isochorismate + 2-Oxoglutarate <=> 2-Succinyl-5-enolpyruvyl-6-hydroxy-3-cyclohexene-1-carboxylate + CO2 (R08165, EC 2.2.1.9). Catalysed by 2-succinyl-5-enolpyruvyl-6-hydroxy-3-cyclohexene-1-carboxylate synthase: menD (SH580_21885).
- 2-Succinylbenzoyl-CoA => 1,4-Dihydroxy-2-naphthoyl-CoA. 2-Succinylbenzoyl-CoA <=> 1,4-Dihydroxy-2-naphthoyl-CoA + H2O (R07263, EC 4.1.3.36). Catalysed by naphthoate synthase: menB (SH580_03875).
- Precorrin 2 => Precorrin 3A. S-Adenosyl-L-methionine + Precorrin 2 <=> S-Adenosyl-L-homocysteine + Precorrin 3A + H+ (R03948, EC 2.1.1.130). Catalysed by precorrin-2/cobalt-factor-2 C20-methyltransferase: cobI.
- Precorrin 3B => Precorrin 4. S-Adenosyl-L-methionine + Precorrin 3B <=> S-Adenosyl-L-homocysteine + Precorrin 4 (R05180, EC 2.1.1.131). Catalysed by cobalt-precorrin 5A hydrolase / cobalt-factor III methyltransferase / precorrin-3B C17-methyltransferase: cobM.
- Precorrin 6Y => Precorrin 8X. 2 S-Adenosyl-L-methionine + Precorrin 6Y <=> 2 S-Adenosyl-L-homocysteine + Precorrin 8X + CO2 (R05149, EC 2.1.1.132). Catalysed by precorrin-6B C5,15-methyltransferase / cobalt-precorrin-6B C5,C15-methyltransferase: cbiE.
- 3-Ketoglutaryl-[acp] methyl ester => 3-Hydroxyglutaryl-[acp] methyl ester. 3-Ketoglutaryl-[acp] methyl ester + NADPH + H+ <=> 3-Hydroxyglutaryl-[acp] methyl ester + NADP+ (R10116, EC 1.1.1.100). Catalysed by 3-oxoacyl-[acyl-carrier protein] reductase: fabG (SH580_15975).
- 3-Ketopimeloyl-[acp] methyl ester => 3-Hydroxypimeloyl-[acp] methyl ester. 3-Ketopimeloyl-[acp] methyl ester + NADPH + H+ <=> 3-Hydroxypimeloyl-[acp] methyl ester + NADP+ (R10120, EC 1.1.1.100). Catalysed by 3-oxoacyl-[acyl-carrier protein] reductase: fabG.
- GTP => 2,5-Diamino-6-(5-phospho-D-ribosylamino)pyrimidin-4(3H)-one. GTP + 4 H2O <=> Formate + 2,5-Diamino-6-(5-phospho-D-ribosylamino)pyrimidin-4(3H)-one + 2 Orthophosphate (R00425, EC 3.5.4.25). Catalysed by 3,4-dihydroxy 2-butanone 4-phosphate synthase / GTP cyclohydrolase II: ribB (SH580_19140).
- 2,5-Diamino-6-(5-phospho-D-ribosylamino)pyrimidin-4(3H)-one => 5-Amino-6-(5'-phosphoribosylamino)uracil. 2,5-Diamino-6-(5-phospho-D-ribosylamino)pyrimidin-4(3H)-one + H2O <=> 5-Amino-6-(5'-phosphoribosylamino)uracil + Ammonia (R03459, EC 3.5.4.26). Catalysed by diaminohydroxyphosphoribosylaminopyrimidine deaminase / 5-amino-6-(5-phosphoribosylamino)uracil reductase: ribD (SH580_18890).
- 5-Amino-6-(5'-phosphoribosylamino)uracil => 5-Amino-6-(5'-phospho-D-ribitylamino)uracil. 5-Amino-6-(5'-phospho-D-ribitylamino)uracil + NADP+ <=> 5-Amino-6-(5'-phosphoribosylamino)uracil + NADPH + H+ (R03458, EC 1.1.1.193). Catalysed by diaminohydroxyphosphoribosylaminopyrimidine deaminase / 5-amino-6-(5-phosphoribosylamino)uracil reductase: ribD.
- D-Ribulose 5-phosphate => L-3,4-Dihydroxybutan-2-one 4-phosphate. D-Ribulose 5-phosphate <=> L-3,4-Dihydroxybutan-2-one 4-phosphate + Formate (R07281, EC 4.1.99.12). Catalysed by 3,4-dihydroxy 2-butanone 4-phosphate synthase / GTP cyclohydrolase II: ribB.
- 5-Amino-6-(1-D-ribitylamino)uracil + L-3,4-Dihydroxybutan-2-one 4-phosphate => 6,7-Dimethyl-8-(D-ribityl)lumazine. 5-Amino-6-(1-D-ribitylamino)uracil + L-3,4-Dihydroxybutan-2-one 4-phosphate <=> 6,7-Dimethyl-8-(D-ribityl)lumazine + 2 H2O + Orthophosphate (R04457, EC 2.5.1.78). Catalysed by 6,7-dimethyl-8-ribityllumazine synthase: ribH (SH580_19495).
- Demethylmenaquinol => Menaquinol. Demethylmenaquinol + S-Adenosyl-L-methionine <=> Menaquinol + S-Adenosyl-L-homocysteine (R09736, EC 2.1.1.163). Catalysed by demethylmenaquinone methyltransferase / 2-methoxy-6-polyprenyl-1,4-benzoquinol methylase: ubiE (SH580_08650).
- 2-Methoxy-6-all-trans-polyprenyl-1,4-benzoquinol => 5-Methoxy-2-methyl-3-(all-trans-polyprenyl)benzene-1,4-diol. S-Adenosyl-L-methionine + 2-Methoxy-6-all-trans-polyprenyl-1,4-benzoquinol <=> S-Adenosyl-L-homocysteine + 5-Methoxy-2-methyl-3-(all-trans-polyprenyl)benzene-1,4-diol (R09737, EC 2.1.1.201). Catalysed by demethylmenaquinone methyltransferase / 2-methoxy-6-polyprenyl-1,4-benzoquinol methylase: ubiE.
- 7,8-Dihydroneopterin => 6-(Hydroxymethyl)-7,8-dihydropterin. 7,8-Dihydroneopterin <=> Glycolaldehyde + 6-(Hydroxymethyl)-7,8-dihydropterin (R03504, EC 4.1.2.25). Catalysed by 7,8-dihydroneopterin aldolase/epimerase/oxygenase: folB (SH580_07850).
- 6-(Hydroxymethyl)-7,8-dihydropterin => Dihydropteroate. 6-(Hydroxymethyl)-7,8-dihydropterin + 4-Aminobenzoate <=> Dihydropteroate + H2O (R03066, EC 2.5.1.15). Catalysed by dihydropteroate synthase: folP (SH580_13465).
- 6-Hydroxymethyl-7,8-dihydropterin diphosphate => Dihydropteroate. 6-Hydroxymethyl-7,8-dihydropterin diphosphate + 4-Aminobenzoate <=> Diphosphate + Dihydropteroate (R03067, EC 2.5.1.15). Catalysed by dihydropteroate synthase: folP.
- UDP-glucose => UDP-glucuronate. UDP-glucose + H2O + 2 NAD+ <=> UDP-glucuronate + 2 NADH + 2 H+ (R00286, EC 1.1.1.22). Catalysed by UDPglucose 6-dehydrogenase: SH580_16435.
- beta-D-Glucuronoside => D-Glucuronate. H2O + beta-D-Glucuronoside <=> D-Glucuronate + Alcohol (R01478, EC 3.2.1.31). Catalysed by beta-glucuronidase: SH580_04325, uidA (SH580_17370).
- O-Phospho-4-hydroxy-L-threonine => 2-Amino-3-oxo-4-phosphonooxybutyrate. O-Phospho-4-hydroxy-L-threonine + NAD+ <=> 2-Amino-3-oxo-4-phosphonooxybutyrate + NADH + H+ (R05681, EC 1.1.1.262). Catalysed by 4-hydroxythreonine-4-phosphate dehydrogenase: pdxA (SH580_17465).
- 2-Amino-3-oxo-4-phosphonooxybutyrate => 3-Amino-2-oxopropyl phosphate. 2-Amino-3-oxo-4-phosphonooxybutyrate <=> 3-Amino-2-oxopropyl phosphate + CO2 (R07406, EC 1.1.1.262). Catalysed by 4-hydroxythreonine-4-phosphate dehydrogenase: pdxA.
- Pyridoxine phosphate => Pyridoxal phosphate. Pyridoxine phosphate + Oxygen <=> Hydrogen peroxide + Pyridoxal phosphate (R00278, EC 1.4.3.5). Catalysed by pyridoxamine 5'-phosphate oxidase: pdxH (SH580_15330).
- Pantetheine 4'-phosphate => Dephospho-CoA. ATP + Pantetheine 4'-phosphate <=> Diphosphate + Dephospho-CoA (R03035, EC 2.7.7.3). Catalysed by pantetheine-phosphate adenylyltransferase: coaD (SH580_06670).
- Dephospho-CoA => CoA. ATP + Dephospho-CoA <=> ADP + CoA (R00130, EC 2.7.1.24). Catalysed by dephospho-CoA kinase: coaE (SH580_15545).
- GTP => (8S)-3',8-Cyclo-7,8-dihydroguanosine 5'-triphosphate. GTP + S-Adenosyl-L-methionine + Reduced acceptor <=> (8S)-3',8-Cyclo-7,8-dihydroguanosine 5'-triphosphate + 5'-Deoxyadenosine + L-Methionine + Acceptor (R09394, EC 4.1.99.22). Catalysed by GTP 3',8-cyclase: moaA (SH580_01345).
- (8S)-3',8-Cyclo-7,8-dihydroguanosine 5'-triphosphate => Precursor Z. (8S)-3',8-Cyclo-7,8-dihydroguanosine 5'-triphosphate + H2O <=> Precursor Z + Diphosphate (R11372, EC 4.6.1.17). Catalysed by cyclic pyranopterin monophosphate synthase: moaC (SH580_21650).
- 3-Aminopropanal => beta-Alanine. 3-Aminopropanal + NAD+ + H2O <=> beta-Alanine + NADH + H+ (R00904, EC 1.2.1.3). Catalysed by aldehyde dehydrogenase (NAD+): SH580_20910.
- 7,8-Dihydroneopterin 3'-triphosphate => 7,8-Dihydroneopterin. 7,8-Dihydroneopterin 3'-triphosphate + 3 H2O <=> 7,8-Dihydroneopterin + 3 Orthophosphate (R04620, EC 3.1.3.1). Catalysed by alkaline phosphatase D: SH580_00910, SH580_02630.
- Chorismate => 4-Amino-4-deoxychorismate. Chorismate + L-Glutamine <=> 4-Amino-4-deoxychorismate + L-Glutamate (R01716, EC 2.6.1.85). Catalysed by para-aminobenzoate synthetase component I: pabB (SH580_12875).
- Heme => Heme O. Heme + H2O + trans,trans-Farnesyl diphosphate <=> Heme O + Diphosphate (R07411, EC 2.5.1.141). Catalysed by heme o synthase: cyoE (SH580_03010).
- GTP => 7,8-Dihydroneopterin 3'-triphosphate. GTP + H2O <=> 7,8-Dihydroneopterin 3'-triphosphate + Formate (R00424, EC 3.5.4.16). Catalysed by GTP cyclohydrolase IB: folE2 (SH580_14985).
- UDP-glucuronate <=> UDP-D-galacturonate (R01385, EC 5.1.3.6). Catalysed by UDP-glucuronate 4-epimerase: SH580_06270.
- 4-Amino-5-hydroxymethyl-2-methylpyrimidine => 4-Amino-2-methyl-5-(phosphooxymethyl)pyrimidine. ATP + 4-Amino-5-hydroxymethyl-2-methylpyrimidine <=> ADP + 4-Amino-2-methyl-5-(phosphooxymethyl)pyrimidine (R03471, EC 2.7.1.49). Catalysed by hydroxymethylpyrimidine/phosphomethylpyrimidine kinase: thiD.
- Enzyme N6-(dihydrolipoyl)lysine <=> Enzyme N6-(lipoyl)lysine. Enzyme N6-(dihydrolipoyl)lysine + NAD+ <=> Enzyme N6-(lipoyl)lysine + NADH + H+ (R07618, EC 1.8.1.4). Catalysed by dihydrolipoyl dehydrogenase: lpdA (SH580_01205), lpdA (SH580_09755).
- L-Methionine => S-Adenosyl-L-methionine. Orthophosphate + Diphosphate + S-Adenosyl-L-methionine <=> ATP + L-Methionine + H2O (R00177, EC 2.5.1.6). Catalysed by S-adenosylmethionine synthetase: metK (SH580_05745).
- Nicotinate => Nicotinate D-ribonucleotide. Nicotinate D-ribonucleotide + Diphosphate + ADP + Orthophosphate <=> Nicotinate + 5-Phospho-alpha-D-ribose 1-diphosphate + ATP + H2O + H+ (R01724, EC 6.3.4.21). Catalysed by nicotinate phosphoribosyltransferase: pncB (SH580_11175).

Other genes on the map:
- folK (SH580_07845): 2-amino-4-hydroxy-6-hydroxymethyldihydropteridine diphosphokinase [K00950; EC 2.7.6.3]

Modules complete in this genome:
- Pantothenate biosynthesis, valine/L-aspartate => pantothenate (M00119)
- Coenzyme A biosynthesis, pantothenate => CoA (M00120)
- Heme biosynthesis, plants and bacteria, glutamate => heme (M00121)
